AGORA2 Salmonella enterica subsp enterica serovar Typhi str ST0208: Glutamate metabolism
Organism: Salmonella enterica subsp enterica serovar Typhi str ST0208
13 reactions and 18 genes.

reaction | equation | compartment | EC | gene rule | PMID
D-Glutamate hydro-lyase (cyclizing) | D-Glutamate <-> 5-Oxo-D-proline + Water | cytosol | - | Y3W_RS0118880 | -
glutamate racemase | D-Glutamate <-> L-glutamate | cytosol | 5.1.1.3 | 1176487.3.2776.peg | -
L-Alanine Transaminase | 2-Oxoglutarate + L-alanine <-> L-glutamate + Pyruvate | cytosol | 2.6.1.2 | 1176487.3.3893.peg | -
ATP:L-glutamate 1-phosphotransferase | ATP + L-glutamate + proton <-> ADP + L-Glutamyl 1-phosphate | cytosol | - | WP_000111274.1 or Y3W_RS0115395 | -
Glutamine Synthetase | ATP + L-glutamate + Ammonium -> ADP + L-glutamine + proton + hydrogenphosphate | cytosol | 6.3.1.2 | 1176487.3.303_18.peg | -
L-Glutamate:NADP+ oxidoreductase (transaminating) | 2 L-glutamate + Nicotinamide adenine dinucleotide phosphate <-> 2-Oxoglutarate + L-glutamine + proton + Nicotinamide adenine dinucleotide phosphate - reduced | cytosol | 1.4.1.13 | Y3W_RS0100850 and (Y3W_RS0103145 or Y3W_RS0118825 or Y3W_RS0100845) | -
4-aminobutyrate transaminase | 4-Aminobutanoate + 2-Oxoglutarate -> L-glutamate + Succinic semialdehyde | cytosol | 2.6.1.19 | Y3W_RS0124390 | -
Glutamate Decarboxylase | L-glutamate + proton -> 4-Aminobutanoate + Carbon dioxide | cytosol | 4.1.1.15 | WP_001278580.1 or WP_000978690.1 | -
glutamate dehydrogenase (NAD) | L-glutamate + Water + Nicotinamide adenine dinucleotide -> 2-Oxoglutarate + proton + Nicotinamide adenine dinucleotide - reduced + Ammonium | cytosol | 1.4.1.4 | 1176487.3.4593.peg | -
glutamate dehydrogenase (NADP) | L-glutamate + Water + Nicotinamide adenine dinucleotide phosphate <-> 2-Oxoglutarate + proton + Nicotinamide adenine dinucleotide phosphate - reduced + Ammonium | cytosol | 1.4.1.4 | 1176487.3.4593.peg | -
glutamate synthase (NADH2) | 2-Oxoglutarate + L-glutamine + proton + Nicotinamide adenine dinucleotide - reduced -> 2 L-glutamate + Nicotinamide adenine dinucleotide | cytosol | 1.4.1.13 | 1176487.3.165_2.peg or 1176487.3.166_1.peg | -
1-pyrroline-5-carboxylate dehydrogenase | 1-Pyrroline-5-carboxylate + 2 Water + Nicotinamide adenine dinucleotide -> L-glutamate + proton + Nicotinamide adenine dinucleotide - reduced | cytosol | 1.5.1.12 | Y3W_RS0117330 or Y3W_RS0101275 | -
1-pyrroline-5-carboxylate dehydrogenase | L-Glutamate 5-semialdehyde + Water + Nicotinamide adenine dinucleotide -> L-glutamate + 2 proton + Nicotinamide adenine dinucleotide - reduced | cytosol | 1.5.1.12 | Y3W_RS0117330 or Y3W_RS0101275 | -

Genes: Y3W_RS0124390, 1176487.3.3893.peg, WP_000111274.1, Y3W_RS0115395, 1176487.3.303_18.peg, WP_001278580.1, WP_000978690.1, 1176487.3.4593.peg, Y3W_RS0118880, Y3W_RS0100850, Y3W_RS0103145, Y3W_RS0118825, Y3W_RS0100845, 1176487.3.2776.peg, 1176487.3.165_2.peg, 1176487.3.166_1.peg, Y3W_RS0117330, Y3W_RS0101275